Butanoate metabolism in Olsenella uli DSM 7084
Subsystem of . (ModelSEED/MicrobiomeNotebooks), a genome-scale metabolic model of Olsenella uli DSM 7084. It holds 6 reactions and 5 genes.
The model file names no subsystems; reactions are grouped by the subsystem or pathway that their identifiers have in BiGG, VMH, KEGG or MetaCyc, so a group may be only a fragment of its pathway.

1. rxn02527 (rxn02527_c0), EC 1.1.1.-
   NADH + H+ + Butanal => NAD + n-Butanol  (cytosol)
   Genes: JJBAFO_00750 or JJBAFO_01475

2. Acetoacetate:CoA ligase (AMP-forming) (rxn00988_c0), EC 6.2.1.16
   ATP + CoA + Acetoacetate => PPi + AMP + H+ + Acetoacetyl-CoA  (cytosol)
   Genes: JJBAFO_01415

3. ATP:butanoate 1-phosphotransferase (rxn01236_c0), EC 2.7.2.7
   ADP + Butanoylphosphate => ATP + Butyrate  (cytosol)
   Genes: JJBAFO_01325 or JJBAFO_07935

4. 2-Hydroxyglutarate:(acceptor) 2-oxidoreductase (rxn02519_c0), EC 1.1.99.2
   2-Oxoglutarate + FADH2 => 2-Hydroxyglutarate + FAD + H+  (cytosol)

5. (E)-Glutaconate CoA-transferase (rxn02810_c0), EC 2.8.3.12
   Acetyl-CoA + H+ + 2-Hydroxyglutarate => Acetate + 2-Hydroxyglutaryl-CoA  (cytosol)

6. rxn02768 (rxn02768_c0), EC 4.2.1.-, 4.2.1.167
   2-Hydroxyglutaryl-CoA => Glutaconyl-1-CoA + H2O  (cytosol)

Genes: JJBAFO_00750, JJBAFO_01475, JJBAFO_01415, JJBAFO_01325, JJBAFO_07935